One subsystem of Generated by homology with MetaCyc database (JunGeng/Microbiota-D3), a genome-scale metabolic model of [Ruminococcus] lactaris ATCC 29176: 3 reactions and 4 genes.

- 2-oxobutanoate + H+ + pyruvate -> (S)-2-aceto-2-hydroxybutanoate + CO2 in the system. (S)-2-aceto-2-hydroxybutanoate synthase;acetohydroxybutanoate synthase;pyruvate:2-oxobutanoate acetaldehydetransferase (decarboxylating) (EC 2.2.1.6), encoded by ilvB or ilvN or ilvN or ilvB.
- (S)-2-aceto-2-hydroxybutanoate + NADPH + H+ -> (R)-2,3-dihydroxy-3-methylpentanoate + NADP+ in the system. (R)-2,3-dihydroxy-3-methylpentanoate isomeroreductase;(R)-2,3-dihydroxy-3-methylpentanoate:NADP+ oxidoreductase (isomerizing) (EC 1.1.1.86), encoded by ilvC.
- (R)-2,3-dihydroxy-3-methylpentanoate -> (S)-3-methyl-2-oxopentanoate + H2O in the system. 2,3-dihydroxy-3-methylvalerate hydro-lyase;(R)-2,3-dihydroxy-3-methylpentanoate dehydratase;dihydroxy-acid dehydratase (EC 4.2.1.9), encoded by ilvD.

Genes: ilvD, ilvB, ilvN, ilvC

Subsystem: L-isoleucine biosynthesis III